Pentose and glucuronate interconversions in an organism or community that the file does not name
Subsystem of Unconfirmed_Organism:___SEED_model (rprops/Ramlibacter--CW), a genome-scale metabolic model of an organism or community that the file does not name. It holds 5 reactions and 6 genes.
The model file names no subsystems; reactions are grouped by the subsystem or pathway that their identifiers have in BiGG, VMH, KEGG or MetaCyc, so a group may be only a fragment of its pathway.

reaction | equation | compartment | EC | gene rule | PMID
rxn00211_c0: UDP glucose NAD plus 6 oxidoreductase | H2O + 2 NAD + UDP-glucose <-> 2 NADH + 3 H+ + UDPglucuronate | cytosol_0 | 1.1.1.22 | Ga0182890_11186 or Ga0182890_11184 | -
rxn01044_c0: D xylose aldose ketose isomerase | Xylose <-> D-Lyxulose | cytosol_0 | 5.3.1.5 | Ga0182890_11520 | -
rxn01199_c0: ATP:D-xylulose 5-phosphotransferase | ATP + D-Lyxulose <-> ADP + H+ + D-Xylulose5-phosphate | cytosol_0 | 2.7.1.17 | Ga0182890_106280 | -
rxn00196_c0: 2,5-dioxopentanoate:NADP+ 5-oxidoreductase | H2O + NADP + 2,5-Dioxopentanoate -> NADPH + 2-Oxoglutarate + 2 H+ | cytosol_0 | 1.2.1.26, 1.2.1.3 | Ga0182890_109185 | -
rxn03885_c0: D-mannonate hydro-lyase | D-Mannonate -> H2O + 2-keto-3-deoxygluconate | cytosol_0 | 4.2.1.8 | Ga0182890_11851 | -

Genes: Ga0182890_11186, Ga0182890_11184, Ga0182890_106280, Ga0182890_11520, Ga0182890_109185, Ga0182890_11851